# Biosynthesis of secondary metabolites - Pseudopropionibacterium propionicum (part 1 of 2)
KEGG pathway ppc01110
Organism: Pseudopropionibacterium propionicum (Prokaryotes > Bacteria > Actinomycetota > Arachnia)
Derived from the reference map by orthology, which does not show that the pathway is active here.
Class: Pathway map

[Valine/isoleucine biosynthesis, pyruvate => valine / 2-oxobutanoate => isoleucine (module M00019, complete in this genome)]
1) Pyruvate <=> (S)-2-Acetolactate. (S)-2-Acetolactate + CO2 <=> 2 Pyruvate (R00226, EC 2.2.1.6). Catalysed by acetolactate synthase I/II/III large subunit: ilvB (HMPREF9154_1335), HMPREF9154_1966; acetolactate synthase I/III small subunit: ilvN (HMPREF9154_1336).
2) (S)-2-Acetolactate <=> 3-Hydroxy-3-methyl-2-oxobutanoic acid (R05071, EC 1.1.1.86). Catalysed by ketol-acid reductoisomerase: ilvC (HMPREF9154_1337).
3) 3-Hydroxy-3-methyl-2-oxobutanoic acid <=> (R)-2,3-Dihydroxy-3-methylbutanoate. (R)-2,3-Dihydroxy-3-methylbutanoate + NADP+ <=> 3-Hydroxy-3-methyl-2-oxobutanoic acid + NADPH + H+ (R04440, EC 1.1.1.86). Catalysed by ketol-acid reductoisomerase: ilvC.
  Alternative to steps 2-3: (S)-2-Acetolactate => (R)-2,3-Dihydroxy-3-methylbutanoate. (R)-2,3-Dihydroxy-3-methylbutanoate + NADP+ <=> (S)-2-Acetolactate + NADPH + H+ (R04439, EC 1.1.1.86). Catalysed by ketol-acid reductoisomerase: ilvC.
4) (R)-2,3-Dihydroxy-3-methylbutanoate <=> 3-Methyl-2-oxobutanoic acid. (R)-2,3-Dihydroxy-3-methylbutanoate <=> 3-Methyl-2-oxobutanoic acid + H2O (R04441, EC 4.2.1.9). Catalysed by dihydroxy-acid dehydratase: ilvD (HMPREF9154_1953).
5) 3-Methyl-2-oxobutanoic acid <=> L-Valine. L-Valine + 2-Oxoglutarate <=> 3-Methyl-2-oxobutanoic acid + L-Glutamate (R01214, EC 2.6.1.42). Catalysed by branched-chain amino acid aminotransferase: ilvE_1 (HMPREF9154_2147), ilvE_2 (HMPREF9154_3102).
6) New starting compound: 2-Oxobutanoate <=> (S)-2-Aceto-2-hydroxybutanoate. Pyruvate + 2-Oxobutanoate <=> (S)-2-Aceto-2-hydroxybutanoate + CO2 (R08648, EC 2.2.1.6). Catalysed by acetolactate synthase I/II/III large subunit: ilvB, HMPREF9154_1966; acetolactate synthase I/III small subunit: ilvN.
7) (S)-2-Aceto-2-hydroxybutanoate <=> (R)-3-Hydroxy-3-methyl-2-oxopentanoate (R05069, EC 1.1.1.86). Catalysed by ketol-acid reductoisomerase: ilvC.
8) (R)-3-Hydroxy-3-methyl-2-oxopentanoate <=> (R)-2,3-Dihydroxy-3-methylpentanoate. (R)-2,3-Dihydroxy-3-methylpentanoate + NADP+ <=> (R)-3-Hydroxy-3-methyl-2-oxopentanoate + NADPH + H+ (R05068, EC 1.1.1.86). Catalysed by ketol-acid reductoisomerase: ilvC.
9) (R)-2,3-Dihydroxy-3-methylpentanoate <=> (S)-3-Methyl-2-oxopentanoic acid. (R)-2,3-Dihydroxy-3-methylpentanoate <=> (S)-3-Methyl-2-oxopentanoic acid + H2O (R05070, EC 4.2.1.9). Catalysed by dihydroxy-acid dehydratase: ilvD.
10) (S)-3-Methyl-2-oxopentanoic acid <=> L-Isoleucine. L-Isoleucine + 2-Oxoglutarate <=> (S)-3-Methyl-2-oxopentanoic acid + L-Glutamate (R02199, EC 2.6.1.42). Catalysed by branched-chain amino acid aminotransferase: ilvE_1, ilvE_2.

[Histidine biosynthesis, PRPP => histidine (module M00026, complete in this genome)]
1) 5-Phospho-alpha-D-ribose 1-diphosphate <=> 1-(5-Phospho-D-ribosyl)-ATP. 1-(5-Phospho-D-ribosyl)-ATP + Diphosphate <=> ATP + 5-Phospho-alpha-D-ribose 1-diphosphate (R01071, EC 2.4.2.17). Catalysed by ATP phosphoribosyltransferase: hisG (HMPREF9154_2049).
2) 1-(5-Phospho-D-ribosyl)-ATP <=> Phosphoribosyl-AMP. 1-(5-Phospho-D-ribosyl)-ATP + H2O <=> Phosphoribosyl-AMP + Diphosphate (R04035, EC 3.6.1.31). Catalysed by phosphoribosyl-ATP pyrophosphohydrolase: hisE (HMPREF9154_2050).
3) Phosphoribosyl-AMP <=> 5-(5-Phospho-D-ribosylaminoformimino)-1-(5-phosphoribosyl)-imidazole-4-carboxamide. Phosphoribosyl-AMP + H2O <=> 5-(5-Phospho-D-ribosylaminoformimino)-1-(5-phosphoribosyl)-imidazole-4-carboxamide (R04037, EC 3.5.4.19). Catalysed by phosphoribosyl-AMP cyclohydrolase: hisI (HMPREF9154_1684).
4) 5-(5-Phospho-D-ribosylaminoformimino)-1-(5-phosphoribosyl)-imidazole-4-carboxamide <=> N-(5'-Phospho-D-1'-ribulosylformimino)-5-amino-1-(5''-phospho-D-ribosyl)-4-imidazolecarboxamide (R04640, EC 5.3.1.16). Catalysed by phosphoribosyl isomerase A: HMPREF9154_1659.
5) N-(5'-Phospho-D-1'-ribulosylformimino)-5-amino-1-(5''-phospho-D-ribosyl)-4-imidazolecarboxamide <=> D-erythro-1-(Imidazol-4-yl)glycerol 3-phosphate. N-(5'-Phospho-D-1'-ribulosylformimino)-5-amino-1-(5''-phospho-D-ribosyl)-4-imidazolecarboxamide + L-Glutamine <=> D-erythro-1-(Imidazol-4-yl)glycerol 3-phosphate + 1-(5'-Phosphoribosyl)-5-amino-4-imidazolecarboxamide + L-Glutamate (R04558, EC 4.3.2.10). Catalysed by imidazole glycerol-phosphate synthase subunit HisF: hisF (HMPREF9154_1993), HMPREF9154_3075; imidazole glycerol-phosphate synthase subunit HisH: hisH_1 (HMPREF9154_1662), hisH_2 (HMPREF9154_3076).
6) D-erythro-1-(Imidazol-4-yl)glycerol 3-phosphate <=> 3-(Imidazol-4-yl)-2-oxopropyl phosphate. D-erythro-1-(Imidazol-4-yl)glycerol 3-phosphate <=> 3-(Imidazol-4-yl)-2-oxopropyl phosphate + H2O (R03457, EC 4.2.1.19). Catalysed by imidazoleglycerol-phosphate dehydratase: hisB (HMPREF9154_1663).
7) 3-(Imidazol-4-yl)-2-oxopropyl phosphate <=> L-Histidinol phosphate. L-Histidinol phosphate + 2-Oxoglutarate <=> 3-(Imidazol-4-yl)-2-oxopropyl phosphate + L-Glutamate (R03243, EC 2.6.1.9). Catalysed by histidinol-phosphate aminotransferase: hisC (HMPREF9154_1664).
8) L-Histidinol phosphate <=> L-Histidinol. L-Histidinol phosphate + H2O <=> L-Histidinol + Orthophosphate (R03013, EC 3.1.3.15). Catalysed by histidinol-phosphatase: hisN (HMPREF9154_1391).
9) L-Histidinol <=> L-Histidinal. L-Histidinol + NAD+ <=> L-Histidinal + NADH + H+ (R03012, EC 1.1.1.23). Catalysed by histidinol dehydrogenase: hisD (HMPREF9154_1665).
10) L-Histidinal <=> L-Histidine. L-Histidinal + H2O + NAD+ <=> L-Histidine + NADH + H+ (R01163, EC 1.1.1.23). Catalysed by histidinol dehydrogenase: hisD.

[Threonine biosynthesis, aspartate => homoserine => threonine (module M00018, complete in this genome)]
1) L-Aspartate <=> 4-Phospho-L-aspartate. ATP + L-Aspartate <=> ADP + 4-Phospho-L-aspartate (R00480, EC 2.7.2.4). Catalysed by aspartate kinase: lysC (HMPREF9154_2868).
2) 4-Phospho-L-aspartate <=> L-Aspartate 4-semialdehyde. L-Aspartate 4-semialdehyde + Orthophosphate + NADP+ <=> 4-Phospho-L-aspartate + NADPH + H+ (R02291, EC 1.2.1.11). Catalysed by aspartate-semialdehyde dehydrogenase: asd (HMPREF9154_0440).
3) L-Aspartate 4-semialdehyde <=> L-Homoserine. L-Homoserine + NAD+ <=> L-Aspartate 4-semialdehyde + NADH + H+ (R01773, EC 1.1.1.3). Catalysed by homoserine dehydrogenase: hom (HMPREF9154_1405). Alternatively: L-Homoserine + NADP+ <=> L-Aspartate 4-semialdehyde + NADPH + H+ (R01775, EC 1.1.1.3). Catalysed by homoserine dehydrogenase: hom.
4) L-Homoserine <=> O-Phospho-L-homoserine. ATP + L-Homoserine <=> ADP + O-Phospho-L-homoserine (R01771, EC 2.7.1.39). Catalysed by homoserine kinase: thrB (HMPREF9154_1406).
5) O-Phospho-L-homoserine <=> L-Threonine. O-Phospho-L-homoserine + H2O <=> L-Threonine + Orthophosphate (R01466, EC 4.2.3.1). Catalysed by threonine synthase: thrC (HMPREF9154_2802).

[Leucine biosynthesis, 2-oxoisovalerate => 2-oxoisocaproate (module M00432, complete in this genome)]
1) 3-Methyl-2-oxobutanoic acid + Acetyl-CoA <=> alpha-Isopropylmalate. alpha-Isopropylmalate + CoA <=> Acetyl-CoA + 3-Methyl-2-oxobutanoic acid + H2O (R01213, EC 2.3.3.13). Catalysed by 2-isopropylmalate synthase: leuA (HMPREF9154_1716).
2) alpha-Isopropylmalate <=> (2R,3S)-3-Isopropylmalate. alpha-Isopropylmalate <=> 2-Isopropylmaleate + H2O (R03968, EC 4.2.1.33). Catalysed by 3-isopropylmalate/(R)-2-methylmalate dehydratase large subunit: leuC (HMPREF9154_1354); 3-isopropylmalate/(R)-2-methylmalate dehydratase small subunit: leuD (HMPREF9154_1355). Then: (2R,3S)-3-Isopropylmalate <=> 2-Isopropylmaleate + H2O (R04001, EC 4.2.1.33). Catalysed by 3-isopropylmalate/(R)-2-methylmalate dehydratase large subunit: leuC; 3-isopropylmalate/(R)-2-methylmalate dehydratase small subunit: leuD.
3) (2R,3S)-3-Isopropylmalate => 4-Methyl-2-oxopentanoate. (2R,3S)-3-Isopropylmalate + NAD+ <=> (2S)-2-Isopropyl-3-oxosuccinate + NADH + H+ (R04426, EC 1.1.1.85). Catalysed by 3-isopropylmalate dehydrogenase: leuB (HMPREF9154_1342). Then: 4-Methyl-2-oxopentanoate + CO2 <=> (2S)-2-Isopropyl-3-oxosuccinate (R01652). Non-enzymatic.

[Phenylalanine biosynthesis, chorismate => phenylpyruvate => phenylalanine (module M00024, complete in this genome)]
1) Chorismate <=> Prephenate (R01715, EC 5.4.99.5). Catalysed by chorismate mutase: HMPREF9154_2143.
2) Prephenate <=> Phenylpyruvate. Prephenate <=> Phenylpyruvate + H2O + CO2 (R01373, EC 4.2.1.51). Catalysed by prephenate dehydratase: HMPREF9154_0335.
3) Phenylpyruvate <=> L-Phenylalanine. L-Phenylalanine + 2-Oxoglutarate <=> Phenylpyruvate + L-Glutamate (R00694, EC 2.6.1.57, 2.6.1.9). Catalysed by histidinol-phosphate aminotransferase: hisC; aromatic-amino-acid transaminase: HMPREF9154_1944.

[C10-C20 isoprenoid biosynthesis, bacteria (module M00364, complete in this genome)]
1) Dimethylallyl diphosphate + Isopentenyl diphosphate <=> Geranyl diphosphate. Dimethylallyl diphosphate + Isopentenyl diphosphate <=> Diphosphate + Geranyl diphosphate (R01658, EC 2.5.1.1). Catalysed by geranylgeranyl diphosphate synthase, type I: HMPREF9154_2063.
2) Geranyl diphosphate + Isopentenyl diphosphate <=> trans,trans-Farnesyl diphosphate. Geranyl diphosphate + Isopentenyl diphosphate <=> Diphosphate + trans,trans-Farnesyl diphosphate (R02003, EC 2.5.1.10). Catalysed by geranylgeranyl diphosphate synthase, type I: HMPREF9154_2063.
3) trans,trans-Farnesyl diphosphate + Isopentenyl diphosphate <=> Geranylgeranyl diphosphate. trans,trans-Farnesyl diphosphate + Isopentenyl diphosphate <=> Diphosphate + Geranylgeranyl diphosphate (R02061, EC 2.5.1.29). Catalysed by geranylgeranyl diphosphate synthase, type I: HMPREF9154_2063.

[Cysteine biosynthesis, serine => cysteine (module M00021, complete in this genome)]
1) L-Serine <=> O-Acetyl-L-serine. L-Serine + Acetyl-CoA <=> O-Acetyl-L-serine + CoA (R00586, EC 2.3.1.30). Catalysed by serine O-acetyltransferase: cysE (HMPREF9154_0931).
2) O-Acetyl-L-serine + Hydrogen sulfide <=> L-Cysteine. O-Acetyl-L-serine + Hydrogen sulfide <=> L-Cysteine + Acetate (R00897, EC 2.5.1.47). Catalysed by cysteine synthase: cysK (HMPREF9154_2131).

[Heme biosynthesis, plants and bacteria, glutamate => heme (module M00121, partly present)]
1) L-Glutamate <=> L-Glutamyl-tRNA(Glu). tRNA(Glu) + L-Glutamate + ATP <=> L-Glutamyl-tRNA(Glu) + Diphosphate + AMP (R05578, EC 6.1.1.17). Catalysed by glutamyl-tRNA synthetase: HMPREF9154_2001, gltX (HMPREF9154_2282).
2) L-Glutamyl-tRNA(Glu) <=> (S)-4-Amino-5-oxopentanoate. L-Glutamyl-tRNA(Glu) + NADPH + H+ <=> (S)-4-Amino-5-oxopentanoate + tRNA(Glu) + NADP+ (R04109, EC 1.2.1.70). Catalysed by glutamyl-tRNA reductase: HMPREF9154_1802.
3) (S)-4-Amino-5-oxopentanoate <=> 5-Aminolevulinate. 5-Aminolevulinate <=> (S)-4-Amino-5-oxopentanoate (R02272, EC 5.4.3.8). Catalysed by glutamate-1-semialdehyde 2,1-aminomutase: hemL (HMPREF9154_1797).
4) 5-Aminolevulinate <=> Porphobilinogen. 2 5-Aminolevulinate <=> Porphobilinogen + 2 H2O (R00036, EC 4.2.1.24). Catalysed by porphobilinogen synthase: hemB (HMPREF9154_1798).
5) Porphobilinogen <=> Hydroxymethylbilane. 4 Porphobilinogen + H2O <=> Hydroxymethylbilane + 4 Ammonia (R00084, EC 2.5.1.61). Catalysed by hydroxymethylbilane synthase: hemC (HMPREF9154_1799), HMPREF9154_1805.
6) Hydroxymethylbilane <=> Uroporphyrinogen III. Hydroxymethylbilane <=> Uroporphyrinogen III + H2O (R03165, EC 4.2.1.75). Catalysed by uroporphyrinogen III methyltransferase / synthase: hemD (HMPREF9154_0442).
7) Uroporphyrinogen III <=> Coproporphyrinogen III. Uroporphyrinogen III <=> Coproporphyrinogen III + 4 CO2 (R03197, EC 4.1.1.37). Catalysed by uroporphyrinogen decarboxylase: HMPREF9154_0837, hemE (HMPREF9154_1801).
8) Coproporphyrinogen III <=> Protoporphyrinogen IX. Reaction R03220 or R06895. No gene is listed for this step.
9) Protoporphyrinogen IX <=> Protoporphyrin. Protoporphyrinogen IX + 3 Oxygen <=> Protoporphyrin + 3 Hydrogen peroxide (R03222, EC 1.3.3.4). Catalysed by protoporphyrinogen/coproporphyrinogen III oxidase: HMPREF9154_1800. Alternatively: Protoporphyrinogen IX + 3 Quinone <=> Protoporphyrin + 3 Hydroquinone (R09489, EC 1.3.5.3). Catalysed by menaquinone-dependent protoporphyrinogen oxidase: HMPREF9154_0042.
10) Protoporphyrin <=> Heme. Protoporphyrin + Fe2+ <=> Heme + 2 H+ (R00310, EC 4.98.1.1). Catalysed by protoporphyrin/coproporphyrin ferrochelatase: HMPREF9154_1803.

[C5 isoprenoid biosynthesis, non-mevalonate pathway (module M00096, partly present)]
1) D-Glyceraldehyde 3-phosphate + Pyruvate <=> 1-Deoxy-D-xylulose 5-phosphate. Pyruvate + D-Glyceraldehyde 3-phosphate <=> 1-Deoxy-D-xylulose 5-phosphate + CO2 (R05636, EC 2.2.1.7). Catalysed by 1-deoxy-D-xylulose-5-phosphate synthase: dxs (HMPREF9154_1548).
2) 1-Deoxy-D-xylulose 5-phosphate <=> 2-C-Methyl-D-erythritol 4-phosphate. 2-C-Methyl-D-erythritol 4-phosphate + NADP+ <=> 1-Deoxy-D-xylulose 5-phosphate + NADPH + H+ (R05688, EC 1.1.1.267). Catalysed by 1-deoxy-D-xylulose-5-phosphate reductoisomerase: dxr (HMPREF9154_1116).
3) 2-C-Methyl-D-erythritol 4-phosphate <=> 4-(Cytidine 5'-diphospho)-2-C-methyl-D-erythritol. Reaction R05633. No gene is listed for this step.
4) 4-(Cytidine 5'-diphospho)-2-C-methyl-D-erythritol <=> 2-Phospho-4-(cytidine 5'-diphospho)-2-C-methyl-D-erythritol. 4-(Cytidine 5'-diphospho)-2-C-methyl-D-erythritol + ATP <=> 2-Phospho-4-(cytidine 5'-diphospho)-2-C-methyl-D-erythritol + ADP (R05634, EC 2.7.1.148). Catalysed by 4-diphosphocytidyl-2-C-methyl-D-erythritol kinase: ispE (HMPREF9154_0558).
5) 2-Phospho-4-(cytidine 5'-diphospho)-2-C-methyl-D-erythritol <=> 2-C-Methyl-D-erythritol 2,4-cyclodiphosphate. 2-Phospho-4-(cytidine 5'-diphospho)-2-C-methyl-D-erythritol <=> 2-C-Methyl-D-erythritol 2,4-cyclodiphosphate + CMP (R05637, EC 4.6.1.12). Catalysed by 2-C-methyl-D-erythritol 2,4-cyclodiphosphate synthase: ispF (HMPREF9154_0683).
6) 2-C-Methyl-D-erythritol 2,4-cyclodiphosphate <=> 1-Hydroxy-2-methyl-2-butenyl 4-diphosphate. 2-C-Methyl-D-erythritol 2,4-cyclodiphosphate + 2 Reduced ferredoxin <=> 1-Hydroxy-2-methyl-2-butenyl 4-diphosphate + H2O + 2 Oxidized ferredoxin (R08689, EC 1.17.7.1). Catalysed by (E)-4-hydroxy-3-methylbut-2-enyl-diphosphate synthase: ispG (HMPREF9154_1260). Alternatively: 1-Hydroxy-2-methyl-2-butenyl 4-diphosphate + H2O + Oxidized flavodoxin <=> 2-C-Methyl-D-erythritol 2,4-cyclodiphosphate + Reduced flavodoxin (R10859, EC 1.17.7.3). Catalysed by (E)-4-hydroxy-3-methylbut-2-enyl-diphosphate synthase: ispG.
7) 1-Hydroxy-2-methyl-2-butenyl 4-diphosphate <=> Isopentenyl diphosphate. 1-Hydroxy-2-methyl-2-butenyl 4-diphosphate + 2 Reduced ferredoxin + 2 H+ <=> Isopentenyl diphosphate + 2 Oxidized ferredoxin + H2O (R05884, EC 1.17.7.4). Catalysed by 4-hydroxy-3-methylbut-2-en-1-yl diphosphate reductase: ispH (HMPREF9154_2680).
8) Isopentenyl diphosphate <=> Dimethylallyl diphosphate (R01123, EC 5.3.3.2). Catalysed by isopentenyl-diphosphate Delta-isomerase: fni (HMPREF9154_0773).

[Lysine biosynthesis, DAP aminotransferase pathway, aspartate => lysine (module M00527, partly present)]
1) L-Aspartate <=> 4-Phospho-L-aspartate. Reaction R00480 (lysC), as in step 1 of module M00018.
2) 4-Phospho-L-aspartate <=> L-Aspartate 4-semialdehyde. Reaction R02291 (asd), as in step 2 of module M00018.
3) L-Aspartate 4-semialdehyde <=> (2S,4S)-4-Hydroxy-2,3,4,5-tetrahydrodipicolinate. L-Aspartate 4-semialdehyde + Pyruvate <=> (2S,4S)-4-Hydroxy-2,3,4,5-tetrahydrodipicolinate + H2O (R10147, EC 4.3.3.7). Catalysed by 4-hydroxy-tetrahydrodipicolinate synthase: dapA (HMPREF9154_1182).
4) (2S,4S)-4-Hydroxy-2,3,4,5-tetrahydrodipicolinate <=> 2,3,4,5-Tetrahydrodipicolinate. 2,3,4,5-Tetrahydrodipicolinate + NAD+ + H2O <=> (2S,4S)-4-Hydroxy-2,3,4,5-tetrahydrodipicolinate + NADH + H+ (R04198, EC 1.17.1.8). Catalysed by 4-hydroxy-tetrahydrodipicolinate reductase: HMPREF9154_1284. Alternatively: 2,3,4,5-Tetrahydrodipicolinate + NADP+ + H2O <=> (2S,4S)-4-Hydroxy-2,3,4,5-tetrahydrodipicolinate + NADPH + H+ (R04199, EC 1.17.1.8). Catalysed by 4-hydroxy-tetrahydrodipicolinate reductase: HMPREF9154_1284.
5) 2,3,4,5-Tetrahydrodipicolinate <=> LL-2,6-Diaminoheptanedioate. Reaction R07613. No gene is listed for this step.
6) LL-2,6-Diaminoheptanedioate <=> meso-2,6-Diaminoheptanedioate (R02735, EC 5.1.1.7). Catalysed by diaminopimelate epimerase: dapF (HMPREF9154_1378).
7) meso-2,6-Diaminoheptanedioate <=> L-Lysine. meso-2,6-Diaminoheptanedioate <=> L-Lysine + CO2 (R00451, EC 4.1.1.20). Catalysed by diaminopimelate decarboxylase: lysA (HMPREF9154_1403).

[Menaquinone biosynthesis, chorismate (+ polyprenyl-PP) => menaquinol (module M00116, partly present)]
1) Chorismate <=> Isochorismate (R01717, EC 5.4.4.2). Catalysed by menaquinone-specific isochorismate synthase: HMPREF9154_2411.
2) Isochorismate <=> 2-Succinyl-5-enolpyruvyl-6-hydroxy-3-cyclohexene-1-carboxylate. Isochorismate + 2-Oxoglutarate <=> 2-Succinyl-5-enolpyruvyl-6-hydroxy-3-cyclohexene-1-carboxylate + CO2 (R08165, EC 2.2.1.9). Catalysed by 2-succinyl-5-enolpyruvyl-6-hydroxy-3-cyclohexene-1-carboxylate synthase: menD (HMPREF9154_2422).
3) 2-Succinyl-5-enolpyruvyl-6-hydroxy-3-cyclohexene-1-carboxylate <=> (1R,6R)-6-Hydroxy-2-succinylcyclohexa-2,4-diene-1-carboxylate. Reaction R08166. No gene is listed for this step.
4) (1R,6R)-6-Hydroxy-2-succinylcyclohexa-2,4-diene-1-carboxylate <=> 2-Succinylbenzoate. 2-Succinylbenzoate + H2O <=> (1R,6R)-6-Hydroxy-2-succinylcyclohexa-2,4-diene-1-carboxylate (R04031, EC 4.2.1.113). Catalysed by o-succinylbenzoate synthase: HMPREF9154_2423.
5) 2-Succinylbenzoate <=> 2-Succinylbenzoyl-CoA. ATP + 2-Succinylbenzoate + CoA <=> AMP + Diphosphate + 2-Succinylbenzoyl-CoA (R04030, EC 6.2.1.26). Catalysed by o-succinylbenzoate---CoA ligase: HMPREF9154_2425.
6) 2-Succinylbenzoyl-CoA <=> 1,4-Dihydroxy-2-naphthoyl-CoA. 2-Succinylbenzoyl-CoA <=> 1,4-Dihydroxy-2-naphthoyl-CoA + H2O (R07263, EC 4.1.3.36). Catalysed by naphthoate synthase: menB (HMPREF9154_2945).
7) 1,4-Dihydroxy-2-naphthoyl-CoA <=> 1,4-Dihydroxy-2-naphthoate. Reaction R07262. No gene is listed for this step.
8) 1,4-Dihydroxy-2-naphthoate + all-trans-Polyprenyl diphosphate <=> Demethylmenaquinol. all-trans-Polyprenyl diphosphate + 1,4-Dihydroxy-2-naphthoate <=> Demethylmenaquinol + Diphosphate + CO2 (R10757, EC 2.5.1.74). Catalysed by 1,4-dihydroxy-2-naphthoate polyprenyltransferase: menA (HMPREF9154_2424).
9) Demethylmenaquinol <=> Menaquinol. Demethylmenaquinol + S-Adenosyl-L-methionine <=> Menaquinol + S-Adenosyl-L-homocysteine (R09736, EC 2.1.1.163). Catalysed by demethylmenaquinone methyltransferase / 2-methoxy-6-polyprenyl-1,4-benzoquinol methylase: ubiE (HMPREF9154_2417).

[Shikimate pathway, phosphoenolpyruvate + erythrose-4P => chorismate (module M00022, partly present)]
1) Phosphoenolpyruvate + D-Erythrose 4-phosphate <=> 2-Dehydro-3-deoxy-D-arabino-heptonate 7-phosphate. Phosphoenolpyruvate + D-Erythrose 4-phosphate + H2O <=> 2-Dehydro-3-deoxy-D-arabino-heptonate 7-phosphate + Orthophosphate (R01826, EC 2.5.1.54). Catalysed by 3-deoxy-7-phosphoheptulonate synthase: HMPREF9154_2075.
2) 2-Dehydro-3-deoxy-D-arabino-heptonate 7-phosphate <=> 3-Dehydroquinate. 2-Dehydro-3-deoxy-D-arabino-heptonate 7-phosphate <=> 3-Dehydroquinate + Orthophosphate (R03083, EC 4.2.3.4). Catalysed by 3-dehydroquinate synthase: HMPREF9154_1628; shikimate kinase / 3-dehydroquinate synthase: aroK_2 (HMPREF9154_1973).
3) 3-Dehydroquinate <=> 3-Dehydroshikimate. 3-Dehydroquinate <=> 3-Dehydroshikimate + H2O (R03084, EC 4.2.1.10). Catalysed by 3-dehydroquinate dehydratase I: aroD (HMPREF9154_1962).
4) 3-Dehydroshikimate <=> Shikimate. Reaction R02413. No gene is listed for this step.
5) Shikimate <=> Shikimate 3-phosphate. ATP + Shikimate <=> ADP + Shikimate 3-phosphate (R02412, EC 2.7.1.71). Catalysed by shikimate kinase: aroK_1 (HMPREF9154_1629); shikimate kinase / 3-dehydroquinate synthase: aroK_2.
6) Shikimate 3-phosphate <=> 5-O-(1-Carboxyvinyl)-3-phosphoshikimate. Phosphoenolpyruvate + Shikimate 3-phosphate <=> Orthophosphate + 5-O-(1-Carboxyvinyl)-3-phosphoshikimate (R03460, EC 2.5.1.19). Catalysed by 3-phosphoshikimate 1-carboxyvinyltransferase: aroA (HMPREF9154_1393).
7) 5-O-(1-Carboxyvinyl)-3-phosphoshikimate <=> Chorismate. 5-O-(1-Carboxyvinyl)-3-phosphoshikimate <=> Chorismate + Orthophosphate (R01714, EC 4.2.3.5). Catalysed by chorismate synthase: aroC (HMPREF9154_1630).

[Tryptophan biosynthesis, chorismate => tryptophan (module M00023, partly present)]
1) Chorismate <=> Anthranilate. Chorismate + Ammonia <=> Anthranilate + Pyruvate + H2O (R00985, EC 4.1.3.27). Catalysed by anthranilate synthase component I: trpE (HMPREF9154_1683). Alternatively: Chorismate + L-Glutamine <=> Anthranilate + Pyruvate + L-Glutamate (R00986, EC 4.1.3.27). Catalysed by anthranilate synthase component I: trpE.
2) Anthranilate <=> N-(5-Phospho-D-ribosyl)anthranilate. N-(5-Phospho-D-ribosyl)anthranilate + Diphosphate <=> Anthranilate + 5-Phospho-alpha-D-ribose 1-diphosphate (R01073, EC 2.4.2.18). Catalysed by anthranilate phosphoribosyltransferase: trpD (HMPREF9154_2083).
3) N-(5-Phospho-D-ribosyl)anthranilate <=> 1-(2-Carboxyphenylamino)-1-deoxy-D-ribulose 5-phosphate (R03509, EC 5.3.1.24). Catalysed by phosphoribosyl isomerase A: HMPREF9154_1659.
4) 1-(2-Carboxyphenylamino)-1-deoxy-D-ribulose 5-phosphate <=> Indoleglycerol phosphate. 1-(2-Carboxyphenylamino)-1-deoxy-D-ribulose 5-phosphate <=> Indoleglycerol phosphate + CO2 + H2O (R03508, EC 4.1.1.48). Catalysed by indole-3-glycerol phosphate synthase: trpC (HMPREF9154_1682).
5) Indoleglycerol phosphate <=> L-Tryptophan. L-Serine + Indoleglycerol phosphate <=> L-Tryptophan + D-Glyceraldehyde 3-phosphate + H2O (R02722, EC 4.2.1.20). Catalysed by tryptophan synthase alpha chain: trpA (HMPREF9154_1680); tryptophan synthase beta chain: trpB_1 (HMPREF9154_0550), trpB_2 (HMPREF9154_1681).

[Trehalose biosynthesis, D-glucose-1P => trehalose (module M00565, partly present)]
1) D-Glucose 1-phosphate <=> ADP-glucose. ATP + D-Glucose 1-phosphate <=> Diphosphate + ADP-glucose (R00948, EC 2.7.7.27). Catalysed by glucose-1-phosphate adenylyltransferase: glgC (HMPREF9154_1179).
2) ADP-glucose <=> Amylose. Reaction R02421. No gene is listed for this step.
3) Amylose <=> Starch (R02110, EC 2.4.1.18). Catalysed by 1,4-alpha-glucan branching enzyme: glgB (HMPREF9154_1708).
4) Starch <=> Maltodextrin. Starch + n H2O <=> (n+1) Maltodextrin (R11261, EC 3.2.1.68). Catalysed by isoamylase: HMPREF9154_0121.
5) Maltodextrin <=> 1-alpha-D-[(1->4)-alpha-D-Glucosyl](n-1)-alpha-D-glucopyranoside (R01824, EC 5.4.99.15). Catalysed by (1->4)-alpha-D-glucan 1-alpha-D-glucosylmutase: treY (HMPREF9154_0105).
6) 1-alpha-D-[(1->4)-alpha-D-Glucosyl](n-1)-alpha-D-glucopyranoside <=> alpha,alpha-Trehalose. 1-alpha-D-[(1->4)-alpha-D-Glucosyl](n-1)-alpha-D-glucopyranoside + H2O <=> alpha,alpha-Trehalose + Maltodextrin (R11256, EC 3.2.1.141). Catalysed by maltooligosyltrehalose trehalohydrolase: treZ (HMPREF9154_0104).

[Ornithine-ammonia cycle (module M00978, partly present)]
1) Ammonia <=> L-Glutamine. ATP + L-Glutamate + Ammonia <=> ADP + Orthophosphate + L-Glutamine (R00253, EC 6.3.1.2). Catalysed by glutamine synthetase: HMPREF9154_1209, glnA (HMPREF9154_1223), HMPREF9154_2617.
2) L-Glutamine <=> Carbamoyl phosphate. 2 ATP + L-Glutamine + HCO3- + H2O <=> 2 ADP + Orthophosphate + L-Glutamate + Carbamoyl phosphate (R00575, EC 6.3.5.5). Catalysed by carbamoyl-phosphate synthase large subunit: carB (HMPREF9154_1624); carbamoyl-phosphate synthase small subunit: carA (HMPREF9154_1625).
3) Carbamoyl phosphate <=> L-Citrulline. Carbamoyl phosphate + L-Ornithine <=> Orthophosphate + L-Citrulline (R01398, EC 2.1.3.3). Catalysed by ornithine carbamoyltransferase: argF (HMPREF9154_0324).
4) L-Citrulline <=> N-(L-Arginino)succinate. ATP + L-Citrulline + L-Aspartate <=> AMP + Diphosphate + N-(L-Arginino)succinate (R01954, EC 6.3.4.5). Catalysed by argininosuccinate synthase: argG (HMPREF9154_2957).
5) N-(L-Arginino)succinate <=> L-Arginine. N-(L-Arginino)succinate <=> Fumarate + L-Arginine (R01086, EC 4.3.2.1). Catalysed by argininosuccinate lyase: argH (HMPREF9154_2026).
6) L-Arginine <=> CO2 + Ammonia. Reaction R13308. No gene is listed for this step.

[Glyoxylate cycle (module M00012, partly present)]
1) Acetyl-CoA + Oxaloacetate <=> Citrate. Citrate + CoA <=> Acetyl-CoA + H2O + Oxaloacetate (R00351, EC 2.3.3.1). Catalysed by citrate synthase: gltA (HMPREF9154_1450).
2) Citrate <=> cis-Aconitate. Citrate <=> cis-Aconitate + H2O (R01325, EC 4.2.1.3). Catalysed by aconitate hydratase: acnA (HMPREF9154_1543).
3) cis-Aconitate <=> Isocitrate. Isocitrate <=> cis-Aconitate + H2O (R01900, EC 4.2.1.3). Catalysed by aconitate hydratase: acnA.
4) Isocitrate <=> Glyoxylate. Reaction R00479. No gene is listed for this step.
5) Acetyl-CoA + Glyoxylate => (S)-Malate. Reaction R00472 or R00473 then R10612. No gene is listed for this step.
6) (S)-Malate <=> Oxaloacetate. (S)-Malate + NAD+ <=> Oxaloacetate + NADH + H+ (R00342, EC 1.1.1.37). Catalysed by malate dehydrogenase: mdh_1 (HMPREF9154_2106), mdh_2 (HMPREF9154_2991).

[C5 isoprenoid biosynthesis, mevalonate pathway (module M00095, partly present)]
1) Acetyl-CoA <=> Acetoacetyl-CoA. Reaction R00238. No gene is listed for this step.
2) Acetoacetyl-CoA + Acetyl-CoA <=> (S)-3-Hydroxy-3-methylglutaryl-CoA. Reaction R01978. No gene is listed for this step.
3) (S)-3-Hydroxy-3-methylglutaryl-CoA <=> (R)-Mevalonate. Reaction R02082. No gene is listed for this step.
4) (R)-Mevalonate <=> (R)-5-Phosphomevalonate. ATP + (R)-Mevalonate <=> ADP + (R)-5-Phosphomevalonate (R02245, EC 2.7.1.36). Catalysed by mevalonate kinase: mvk (HMPREF9154_0776).
5) (R)-5-Phosphomevalonate <=> (R)-5-Diphosphomevalonate. ATP + (R)-5-Phosphomevalonate <=> ADP + (R)-5-Diphosphomevalonate (R03245, EC 2.7.4.2). Catalysed by phosphomevalonate kinase: HMPREF9154_0774.
6) (R)-5-Diphosphomevalonate <=> Isopentenyl diphosphate. ATP + (R)-5-Diphosphomevalonate <=> ADP + Orthophosphate + Isopentenyl diphosphate + CO2 (R01121, EC 4.1.1.33). Catalysed by diphosphomevalonate decarboxylase: mvaD (HMPREF9154_0775).
7) Isopentenyl diphosphate <=> Dimethylallyl diphosphate. Reaction R01123 (fni), as in step 8 of module M00096.

[Further reactions]
  Glyoxylate + L-Glutamate <=> 2-Oxoglutarate + Glycine. Glycine + 2-Oxoglutarate <=> Glyoxylate + L-Glutamate (R00372, EC 2.6.1.-). Catalysed by 2-aminoadipate transaminase: HMPREF9154_3180.
  Glycine <=> L-Serine. 5,10-Methylenetetrahydrofolate + Glycine + H2O <=> Tetrahydrofolate + L-Serine (R00945, EC 2.1.2.1). Catalysed by glycine hydroxymethyltransferase: HMPREF9154_0694.
  Glycine <=> Ammonia. Glycine + Tetrahydrofolate + NAD+ <=> 5,10-Methylenetetrahydrofolate + Ammonia + CO2 + NADH + H+ (R01221, EC 1.4.1.27). Catalysed by glycine cleavage system P protein (glycine dehydrogenase): gcvP (HMPREF9154_1903); dihydrolipoyl dehydrogenase: lpdA_1 (HMPREF9154_0645), lpdA_2 (HMPREF9154_1580), HMPREF9154_2102; glycine cleavage system T protein (aminomethyltransferase): gcvT (HMPREF9154_1901); glycine cleavage system H protein: gcvH (HMPREF9154_1902).
  Riboflavin <=> FMN. ATP + Riboflavin <=> ADP + FMN (R00549, EC 2.7.1.26). Catalysed by riboflavin kinase / FMN adenylyltransferase: ribF (HMPREF9154_1281).
  FMN <=> FAD. ATP + FMN <=> Diphosphate + FAD (R00161, EC 2.7.7.2). Catalysed by riboflavin kinase / FMN adenylyltransferase: ribF.
  2-Methoxy-6-all-trans-polyprenyl-1,4-benzoquinol <=> 5-Methoxy-2-methyl-3-(all-trans-polyprenyl)benzene-1,4-diol. S-Adenosyl-L-methionine + 2-Methoxy-6-all-trans-polyprenyl-1,4-benzoquinol <=> S-Adenosyl-L-homocysteine + 5-Methoxy-2-methyl-3-(all-trans-polyprenyl)benzene-1,4-diol (R09737, EC 2.1.1.201). Catalysed by demethylmenaquinone methyltransferase / 2-methoxy-6-polyprenyl-1,4-benzoquinol methylase: ubiE.
  D-Fructose 6-phosphate <=> D-Mannose 6-phosphate. D-Mannose 6-phosphate <=> D-Fructose 6-phosphate (R00772, EC 5.3.1.8). Catalysed by mannose-6-phosphate isomerase: manA (HMPREF9154_0725).
  D-Mannose 6-phosphate <=> D-Mannose 1-phosphate (R01818, EC 5.4.2.8). Catalysed by phosphomannomutase: HMPREF9154_0962, HMPREF9154_1141.
  D-Mannose 1-phosphate <=> GDP-mannose. GTP + D-Mannose 1-phosphate <=> Diphosphate + GDP-mannose (R00885, EC 2.7.7.13). Catalysed by mannose-1-phosphate guanylyltransferase: HMPREF9154_0955.
  Uroporphyrinogen III <=> Precorrin 2. 2 S-Adenosyl-L-methionine + Uroporphyrinogen III <=> 2 S-Adenosyl-L-homocysteine + Precorrin 2 (R03194, EC 2.1.1.107). Catalysed by uroporphyrin-III C-methyltransferase: cobA (HMPREF9154_1257); uroporphyrinogen III methyltransferase / synthase: hemD.
  Anthraniloyl-CoA <=> 2-Methylquinolin-4-ol. Anthraniloyl-CoA + 2 Malonyl-CoA <=> 2-Methylquinolin-4-ol + 3 CO2 + 3 CoA (R12049, EC 2.3.1.-). Catalysed by acyl carrier protein: acpP (HMPREF9154_1486).
  Indoleglycerol phosphate <=> Indole. Indoleglycerol phosphate <=> Indole + D-Glyceraldehyde 3-phosphate (R02340, EC 4.2.1.20). Catalysed by tryptophan synthase alpha chain: trpA; tryptophan synthase beta chain: trpB_1, trpB_2.
  L-Methionine <=> S-Adenosyl-L-methionine. Orthophosphate + Diphosphate + S-Adenosyl-L-methionine <=> ATP + L-Methionine + H2O (R00177, EC 2.5.1.6). Catalysed by S-adenosylmethionine synthetase: metK (HMPREF9154_1618).
  L-Aspartate <=> beta-Alanine. L-Aspartate <=> beta-Alanine + CO2 (R00489, EC 4.1.1.15). Catalysed by glutamate decarboxylase: HMPREF9154_2502.
  D-Glucose 1-phosphate <=> dTDP-glucose. dTTP + D-Glucose 1-phosphate <=> Diphosphate + dTDP-glucose (R02328, EC 2.7.7.24). Catalysed by glucose-1-phosphate thymidylyltransferase: HMPREF9154_2428.
  Prephenate <=> L-Arogenate. Oxaloacetate + L-Arogenate <=> L-Aspartate + Prephenate (R01731, EC 2.6.1.57). Catalysed by aromatic-amino-acid transaminase: HMPREF9154_1944.
  Fe-coproporphyrin III <=> Heme. Fe-coproporphyrin III + 2 S-Adenosyl-L-methionine <=> Heme + 2 CO2 + 2 5'-Deoxyadenosine + 2 L-Methionine (R12002, EC 1.3.98.6). Catalysed by AdoMet-dependent heme synthase: HMPREF9154_2111.
  L-Ornithine <=> D-Ornithine (R00672, EC 5.1.1.12). Catalysed by ornithine racemase: HMPREF9154_0898.
  L-Arogenate <=> L-Phenylalanine. L-Arogenate <=> L-Phenylalanine + H2O + CO2 (R00691, EC 4.2.1.51). Catalysed by prephenate dehydratase: HMPREF9154_0335.
  Acyl-carrier protein + Malonyl-CoA <=> Malonyl-[acyl-carrier protein]. Malonyl-CoA + Acyl-carrier protein <=> CoA + Malonyl-[acyl-carrier protein] (R01626, EC 2.3.1.39). Catalysed by [acyl-carrier-protein] S-malonyltransferase: HMPREF9154_1488.
  Ultra-long-chain mono-unsaturated trans-2-enoyl-[acyl-carrier protein] <=> Ultra-long-chain mono-unsaturated acyl-[acyl-carrier protein]. Ultra-long-chain mono-unsaturated acyl-[acyl-carrier protein] + NAD+ <=> Ultra-long-chain mono-unsaturated trans-2-enoyl-[acyl-carrier protein] + NADH + H+ (R13269, EC 1.3.1.118). Catalysed by meromycolic acid enoyl-[acyl-carrier protein] reductase: HMPREF9154_1097.
  Ultra-long-chain di-unsaturated trans-2-enoyl-[acyl-carrier protein] <=> Ultra-long-chain di-unsaturated acyl-[acyl-carrier protein]. Ultra-long-chain di-unsaturated acyl-[acyl-carrier protein] + NAD+ <=> Ultra-long-chain di-unsaturated trans-2-enoyl-[acyl-carrier protein] + NADH + H+ (R13273, EC 1.3.1.118). Catalysed by meromycolic acid enoyl-[acyl-carrier protein] reductase: HMPREF9154_1097.
  Acetyl-CoA <=> Malonyl-CoA. ATP + Acetyl-CoA + HCO3- <=> ADP + Orthophosphate + Malonyl-CoA (R00742, EC 6.4.1.2). Catalysed by acetyl-CoA/propionyl-CoA/long-chain acyl-CoA carboxylase, biotin carboxylase, biotin carboxyl carrier protein: pycA (HMPREF9154_0932).
  Malonyl-CoA <=> Dodecanoyl-[acyl-carrier protein]. Malonyl-CoA + Acetyl-CoA <=> Dodecanoyl-[acyl-carrier protein] (R11671). Catalysed by 3-oxoacyl-[acyl-carrier protein] reductase: fabG (HMPREF9154_1034); [acyl-carrier-protein] S-malonyltransferase: HMPREF9154_1488.
  Phosphoenolpyruvate + Glycerone <=> Pyruvate + Glycerone phosphate (R01012, EC 2.7.1.121). Catalysed by phosphoenolpyruvate---glycerone phosphotransferase subunit DhaK: dhaK (HMPREF9154_0487).
  Glycerone phosphate <=> sn-Glycerol 1-phosphate. sn-Glycerol 1-phosphate + NAD+ <=> Glycerone phosphate + NADH + H+ (R05679, EC 1.1.1.261). Catalysed by glycerol-1-phosphate dehydrogenase [NAD(P)+]: HMPREF9154_1854, HMPREF9154_2330.
  Glycerone phosphate <=> sn-Glycerol 1-phosphate. sn-Glycerol 1-phosphate + NADP+ <=> Glycerone phosphate + NADPH + H+ (R05680, EC 1.1.1.261). Catalysed by glycerol-1-phosphate dehydrogenase [NAD(P)+]: HMPREF9154_1854, HMPREF9154_2330.
  Pyruvate <=> Phosphoenolpyruvate. ATP + Pyruvate <=> ADP + Phosphoenolpyruvate (R00200, EC 2.7.1.40). Catalysed by pyruvate kinase: pyk (HMPREF9154_1910).
